Transport, Inner Membrane in an organism or community that the file does not name
Subsystem of Scybalousia_sp900543675_corn_gapFilled_adapted (ParkinsonLab/Chicken_microbiome), a genome-scale metabolic model of an organism or community that the file does not name. It holds 4 reactions and 1 gene.
The model file names no subsystems; reactions are grouped by the subsystem or pathway that their identifiers have in BiGG, VMH, KEGG or MetaCyc, so a group may be only a fragment of its pathway.

- L-Alanine [extracellular space] + H+ [extracellular space] <=> H+ [cytosol] + L-Alanine [cytosol]. L-alanine transport in via proton symport, encoded by k141_750_24482_23109.
- H+ [extracellular space] + Acetate [extracellular space] <=> H+ [cytosol] + Acetate [cytosol]. acetate reversible transport via proton symport (EC 2.A.1.13.-), no gene assigned.
- H2O [cytosol] + ATP [cytosol] + L-Cystine [extracellular space] => Phosphate [cytosol] + H+ [cytosol] + ADP [cytosol] + L-Cystine [cytosol]. L-cystine transport via ABC system (EC 3.A.1.3.-), no gene assigned.
- H2O [cytosol] + ATP [cytosol] + L-Cysteine [cytosol] => Phosphate [cytosol] + H+ [cytosol] + ADP [cytosol] + L-Cysteine [extracellular space]. L-cysteine export via ABC system (cytoplasm to periplasm), no gene assigned.